Reactions with no subsystem in an organism or community that the file does not name
Subsystem of HeriocheirGB1 (maureencarey/paradigm), a genome-scale metabolic model of an organism or community that the file does not name. It holds 28 reactions and 11 genes.

- H2O + Diphosphate => 2 Phosphate in the cytosol. Inorganic pyrophosphatase, encoded by HERIO_2105-t39_1-p1.
- Glycine + H+ + Succinyl-CoA => 5-Amino-4-oxopentanoate + CO2 + CoA in the cytosol. 5 aminolevulinate synthase, encoded by HERIO_2361-t39_1-p1.
- Periplasmic lipid A binding protein + 1' Phosphoethanolamin lipidIVa => 1' Phosphoethanolamin lipidIVa in the extracellular space. Phosphoethanolamine lipid IVa transport via vector periplasm to extracellular, encoded by HERIO_1325-t39_1-p1.
- ATP + GDP + H+ => ADP + GTP in the cytosol. ATP:GDP phosphotransferase, mitochondria, encoded by HERIO_1677-t39_1-p1.
- ATP + DGDP + H+ => ADP + DGTP in the cytosol. ATP:dGDP phosphotransferase, mitochondria, encoded by HERIO_1677-t39_1-p1.
- H2O + Two disacharide linked murein units, tripeptide crosslinked tripeptide (A2pm->A2pm) (middle of chain) => Two linked disacharide tripeptide murein units (uncrosslinked, middle of chain) in the extracellular space. Murein L,D-endopeptidase (murein3px3p) (periplasm), encoded by HERIO_1218-t39_1-p1.
- H2O + Two disacharide linked murein units, pentapeptide corsslinked tripeptide (A2pm->A2pm) (middle of chain) => Two linked disacharide pentapeptide and tripeptide murein units (uncrosslinked, middle of chain) in the extracellular space. Murein L,D-endopeptidase (murein5px3p) (periplasm), encoded by HERIO_1218-t39_1-p1.
- GDP-D-mannose + alpha D mannosyl 2 beta D mannosyl diacetylchitobiosyldiphosphodolichol => GDP + H+ + alpha D mannosyl 3 beta D mannosyl diacetylchitodiphosphodolichol in the cytosol. Glycolipid 1 2 alpha D mannosyltransferase  Golgi apparatus, encoded by HERIO_1174-t39_1-p1.
- GDP-D-mannose + alpha D mannosyl 3 beta D mannosyl diacetylchitodiphosphodolichol => GDP + H+ + alpha D Mannosyl 4 beta D mannosyl diacetylchitobiosyldiphosphodolichol in the cytosol. Glycolipid 1 2 alpha D mannosyltransferase  Golgi apparatus, encoded by HERIO_1174-t39_1-p1.
- Dihydroxyacetone phosphate + Hydrogen peroxide => Glycerol 3-phosphate + O2 in the cytosol. Glycerol-3-phosphate oxidase, encoded by HERIO_2687-t39_1-p1.
- 0.01 CDPdiacylglycerol yeast specific + Glycerol 3-phosphate => CMP + H+ + 0.01 Phosphatidylglycerophosphate yeast specific in the cytosol. CDP diacylglycerol  serine O phosphatidyltransferae  yeast specific  mitochondrial, encoded by HERIO_1387-t39_1-p1.
- Oxidized ferredoxin + Glycolate => Reduced ferredoxin + Glyoxylate in the cytosol. Glycolate dehydrogenase, encoded by HERIO_117-t39_1-p1.
- Acetyl-CoA + Glycine => L-2-Amino-3-oxobutanoate + CoA + H+ in the cytosol. Acetyl-CoA:glycine C-acetyltransferase, encoded by HERIO_760-t39_1-p1.
- H2O + Ubiquinone 6 + Spermidine => 1 3 Diaminopropane + 4-Aminobutanal + Ubiquinol 6 in the cytosol. Deoxyhypusine synthase  cytosolicmitochondrial, encoded by HERIO_2451-t39_1-p1.
- Heme O C49H56FeN4O5 + NADH + O2 => H2O + Heme A C49H55FeN4O6 + NAD+ in the cytosol. Heme O monooxygenase  mitochondrial, encoded by HERIO_117-t39_1-p1.
- H2O + Diphosphate => 2 Phosphate in the cytosol. Inorganic diphosphatase, encoded by HERIO_2105-t39_1-p1.
- 0.1364 L-Alanyl-tRNA(Ala) + 0.1349 L-Arginyl-tRNA(Arg) + 0.6245 L-Asparaginyl-tRNA(Asn) + 0.2994 L-Aspartyl-tRNA(Asp) + 0.0674 L-Cysteinyl-tRNA(Cys) + 0.1 N Formylmethionyl tRNA + 0.1353 L-Glutaminyl-tRNA(Gln) + 0.3505 L-Glutamyl-tRNA(Glu) + 0.1827 Glycyl-tRNA(Gly) + 0.1063 L-Histidyl-tRNA(His) + 0.3566 L-Isoleucyl-tRNA(Ile) + 0.3405 L-Leucyl-tRNA(Leu) + 0.5124 L-Lysine-tRNA (Lys) + 0.1019 L-Methionyl-tRNA (Met) + 0.1823 L-Phenylalanyl-tRNA(Phe) + 0.1085 L-Prolyl-tRNA(Pro) + 0.3055 L-Seryl-tRNA(Ser) + 0.2045 L-Threonyl-tRNA(Thr) + 0.02095 L-Tryptophanyl-tRNA(Trp) + 0.1379 L-Tyrosyl-tRNA(Tyr) + 0.203 L-Valyl-tRNA(Val) => protein in the cytosol. protein aggregate reaction for biomass, no gene assigned.
- 1 2 Diacyl sn glycerol ditetradecanoyl n C140 => diacyl - phosphatidylglycerol (total) in the cytosol. dgl_prod3, no gene assigned.
- 0.2 acyl - phosphatidylglycerol (total) + 4 diacyl - phosphatidylglycerol (total) + 35 Phosphatidylcholine (total) + 18 Phosphatidylethanolamine (total) + 1.5 Phosphatidylglycerol (total) + 4.25 Phosphatidylinositol (total) + 0.519 holesterol + 14 Sphingomyelin (generic) + 1.5 triacylglycerols (total) => lipid in the cytosol. lipid aggregate reaction for biomass, no gene assigned.
- 1 2 Diacyl sn glycerol dihexadec 9 enoyl n C161 => diacyl - phosphatidylglycerol (total) in the cytosol. dgl_prod6, no gene assigned.
- 1 2 Diacyl sn glycerol dioctadec 11 enoyl n C181 => diacyl - phosphatidylglycerol (total) in the cytosol. dgl_prod8, no gene assigned.
- diacylglycerols (total) => diacyl - phosphatidylglycerol (total) in the cytosol. dgl_prod1, no gene assigned.
- 1 2 Diacyl sn glycerol dioctadecanoyl n C180 => diacyl - phosphatidylglycerol (total) in the cytosol. dgl_prod7, no gene assigned.
- 1 2 Diacyl sn glycerol ditetradec 7 enoyl n C141 => diacyl - phosphatidylglycerol (total) in the cytosol. dgl_prod4, no gene assigned.
- 1 2 Diacyl sn glycerol didodecanoyl n C120 => diacyl - phosphatidylglycerol (total) in the cytosol. dgl_prod2, no gene assigned.
- 1 2 Diacyl sn glycerol dihexadecanoyl n C160 => diacyl - phosphatidylglycerol (total) in the cytosol. dgl_prod5, no gene assigned.
- (S)-3-Methyl-2-oxopentanoate + L-Phenylalanine => L-Isoleucine + Phenylpyruvate in the cytosol. Aromatic amino acid aminotransferase phenylalanine, no gene assigned.
- 0.1364 L-Alanine + 0.1349 L-Arginine + 0.6245 L-Asparagine + 0.2994 L-Aspartate + 60.01 ATP + 0.0674 L-Cysteine + 0.1353 L-Glutamine + 0.3505 L-Glutamate + 0.1827 Glycine + 0.1063 L-Histidine + 0.3566 L-Isoleucine + 0.3405 L-Leucine + 0.5124 L-Lysine + 0.1019 L-Methionine + 0.1823 L-Phenylalanine + 0.1085 L-Proline + 0.3055 L-Serine + 0.2045 L-Threonine + 0.02095 L-Tryptophan + 0.1379 L-Tyrosine + 0.203 L-Valine => 59.81 ADP + biomass + 59.81 H+ + 59.806 Phosphate in the cytosol. generic_biomass, no gene assigned.

Genes: HERIO_2105-t39_1-p1, HERIO_2361-t39_1-p1, HERIO_1325-t39_1-p1, HERIO_1677-t39_1-p1, HERIO_1218-t39_1-p1, HERIO_1174-t39_1-p1, HERIO_2687-t39_1-p1, HERIO_1387-t39_1-p1, HERIO_117-t39_1-p1, HERIO_760-t39_1-p1, HERIO_2451-t39_1-p1